Glycerolipid metabolism in Pan paniscus
Subsystem of Path2Models BMID000000142379, a genome-scale metabolic model of Pan paniscus. It holds 18 reactions and 55 genes.
The model assigns no subsystems; reactions are grouped by the KEGG pathway of their KEGG reaction, so a group may be only a fragment of its pathway. Arrows are two-way because the pipeline did not curate directions.

1. ATP:(R)-glycerate 3-phosphotransferase, EC 2.7.1.31
   H(+) + 3-phospho-D-glycerate + ADP <-> D-glycerate + ATP  (intracellular)
   Genes: GLYCTK

2. D-Glyceraldehyde:NAD+ oxidoreductase, EC 1.2.1.3
   H2O + D-glyceraldehyde + NAD(+) <-> 2 H(+) + NADH(2-) + D-glycerate  (intracellular)
   Genes: ALDH3A2 or ALDH2 or ALDH7A1 or ALDH1B1 or ALDH9A1

3. Glycerol:NAD+ oxidoreductase, EC 1.1.1.1, 1.1.1.2, 1.1.1.21, 1.1.1.6, 1.1.1.72
   H(+) + NADH(2-) + D-glyceraldehyde <-> NAD(+) + alditol  (intracellular)
   Genes: AKR1B10 or AKR1B1

4. 1-acylglycerol acylhydrolase, EC 3.1.1.23, 3.1.1.79
   H2O + a monoacylglycerol <-> H(+) + fatty acid anion + alditol  (intracellular)
   Genes: MGLL

5. triacylglycerol acylhydrolase, EC 3.1.1.3, 3.1.1.34, 3.1.1.79
   H2O + a triacylglycerol <-> H(+) + 1,2-diacyl-sn-glycerol + fatty acid anion  (intracellular)
   Genes: CEL or PNPLA2 or LIPC or LIPF or LIPG or PNPLA3 or PNLIPRP3 or PNLIP or LOC100993654 or MOGAT3 or DGAT2 or DGAT1

6. acyl-CoA:1,2-diacyl-sn-glycerol O-acyltransferase, EC 2.3.1.20
   CoA + a triacylglycerol <-> acyl-CoA + 1,2-diacyl-sn-glycerol  (intracellular)
   Genes: MOGAT3 or DGAT2 or DGAT1 or CEL or PNPLA2 or LIPC or LIPF or LIPG or PNPLA3 or PNLIPRP3 or PNLIP or LOC100993654

7. 1,2-diacyl-sn-glycerol 3-phosphate phosphohydrolase, EC 3.1.3.4, 3.1.3.81
   1,2-diacyl-sn-glycerol + phosphate <-> a 1,2-diacylglycerol-3-phosphate + H2O  (intracellular)
   Genes: LPIN3 or LPIN1 or PLPP3 or 100975798 or LPIN2 or PLPP1 or DGKE or DGKA or DGKQ or DGKZ or DGKI or DGKD or DGKB or DGKH or DGKG

8. acyl-CoA:1-acyl-sn-glycerol-3-phosphate 2-O-acyltransferase, EC 2.3.1.51
   a 1,2-diacylglycerol-3-phosphate + CoA <-> 1-acyl-sn-glycerol 3-phosphate + acyl-CoA  (intracellular)
   Genes: MBOAT1 or AGPAT3 or AGPAT2 or AGPAT4 or LCLAT1 or MBOAT2 or AGPAT1

9. ATP:acylglycerol 3-phosphotransferase, EC 2.7.1.94
   H(+) + 1-acyl-sn-glycerol 3-phosphate + ADP <-> a monoacylglycerol + ATP  (intracellular)
   Genes: AGK

10. 1,2-diacyl-sn-glycerol acylhydrolase, EC 3.1.1.-, 3.1.1.3, 3.1.1.79
   H2O + 1,2-diacyl-sn-glycerol <-> H(+) + a monoacylglycerol + fatty acid anion  (intracellular)
   Genes: CEL or PNPLA2 or LIPC or LIPF or LIPG or PNPLA3 or PNLIPRP3 or PNLIP or LOC100993654

11. Glycerol acylhydrolase, EC 3.1.1.34
   a triacylglycerol <-> fatty acid anion + alditol  (intracellular)
   Genes: LPL

12. ATP:glycerol 3-phosphotransferase, EC 2.7.1.30
   H(+) + sn-glycerol 3-phosphate(2-) + ADP <-> ATP + alditol  (intracellular)
   Genes: GK or LOC100969828 or GK2

13. Glycerol:NADP+ oxidoreductase, EC 1.1.1.1, 1.1.1.2, 1.1.1.21, 1.1.1.72
   H(+) + D-glyceraldehyde + NADPH <-> NADP(+) + alditol  (intracellular)
   Genes: AKR1B10 or AKR1B1 or AKR1A1

14. sn-glycerol-3-phosphate phosphohydrolase, EC 3.1.3.21
   H2O + sn-glycerol 3-phosphate(2-) <-> alditol + phosphate  (intracellular)
   Genes: GK or LOC100969828 or GK2

15. acyl-CoA:sn-glycerol-3-phosphate 1-O-acyltransferase, EC 2.3.1.15
   CoA + 1-acyl-sn-glycerol 3-phosphate <-> acyl-CoA + sn-glycerol 3-phosphate(2-)  (intracellular)
   Genes: GPAM or GPAT3 or GPAT2 or GPAT4

16. ATP:1,2-diacylglycerol 3-phosphotransferase, EC 2.7.1.107
   H(+) + a 1,2-diacylglycerol-3-phosphate + ADP <-> ATP + 1,2-diacyl-sn-glycerol  (intracellular)
   Genes: DGKE or DGKA or DGKQ or DGKZ or DGKI or DGKD or DGKB or DGKH or DGKG or LPIN3 or LPIN1 or PLPP3 or 100975798 or LPIN2 or PLPP1

17. ATP:glycerone phosphotransferase, EC 2.7.1.29
   H(+) + ADP + glycerone phosphate <-> ATP + glycerone  (intracellular)
   Genes: TKFC

18. Digalactosyl-diacylglycerol galactohydrolase, EC 3.2.1.22
   3-[alpha-D-galactosyl-(1->6)-beta-D-galactosyl]-1,2-diacyl-sn-glycerol + H2O <-> D-galactopyranose + 1,2-diacyl-3-beta-D-galactosyl-sn-glycerol  (intracellular)
   Genes: GLA